Lipopolysaccharide biosynthesis in Bifidobacterium dentium JCM 1195 = DSM 20436
Subsystem of KBase model GCF_001042595.1, a genome-scale metabolic model of Bifidobacterium dentium JCM 1195 = DSM 20436. It holds 16 reactions.
The model file names no subsystems; reactions are grouped by the subsystem or pathway that their identifiers have in BiGG, VMH, KEGG or MetaCyc, so a group may be only a fragment of its pathway.

reaction | equation | compartment | EC | gene rule | PMID
CTP:3-deoxy-D-manno-octulosonate cytidylyltransferase | CTP + KDO => PPi + H+ + CMP-KDO | cytosol | 2.7.7.38 | - | -
CMP-3-deoxy-D-manno-oct-2-ulosonate:(KDO)-lipid IVA 3-deoxy-D-manno-oct-2-ulosonate transferase | CMP-KDO + KDO-lipid IV(A) => CMP + H+ + kdo2-lipid iva | cytosol | 2.4.99.13 | - | -
Endotoxin Synthesis (lauroyl transferase) | kdo2-lipid iva + Dodecanoyl-ACP => Lauroyl-KDO2-lipid IV(A) + ACP | cytosol | 2.3.1.-, 2.3.1.241 | - | -
Endotoxin Synthesis (myristoyl transferase) | Lauroyl-KDO2-lipid IV(A) + Myristoyl-ACP => kdo2-lipid a + ACP | cytosol | 2.3.1.- | - | -
CMP-3-deoxy-D-manno-oct-2-ulosonate:lipid IVA 3-deoxy-D-manno-oct-2-ulosonate transferase | CMP-KDO + Lipid IV(A) => CMP + H+ + KDO-lipid IV(A) | cytosol | 2.4.99.12 | - | -
D-glycero-beta-D-manno-heptose-7-phosphate aldose-ketose-isomerase | Sedoheptulose7-phosphate => D-Glycero-D-manno-heptose7-phosphate | cytosol | 5.3.1.28 | - | -
ATP:D-glycero-beta-D-manno-heptose 7-phosphate 1-phosphotransferase | ATP + D-Glycero-D-manno-heptose7-phosphate => ADP + H+ + D-Glycero-D-manno-heptose1-7-bisphosphate | cytosol | 2.7.1.167 | - | -
D-glycero-beta-D-manno-heptose 1,7-bisphosphate 7-phosphohydrolase | H2O + D-Glycero-D-manno-heptose1-7-bisphosphate => Phosphate + D-Glycero-D-manno-heptose1-phosphate | cytosol | 3.1.3.82 | - | -
ATP:D-glycero-beta-D-manno-heptose 1-phosphate adenylyltransferase | ATP + D-Glycero-D-manno-heptose1-phosphate => PPi + ADP-D-glycero-D-manno-heptose | cytosol | 2.7.7.70 | - | -
ADP-D-glycero-D-manno-heptose 6-epimerase | ADP-D-glycero-D-manno-heptose => ADP-L-glycero-D-manno-heptose | cytosol | 5.1.3.20 | - | -
(R)-3-Hydroxytetradecanoly-[acyl-carrier-protein]:UDP-N-acetyl-glucosamine 3-O-(3-hydroxytetradecanoyl)transferase | UDP-N-acetylglucosamine + H+ + HMA => UDP-3-O-(beta-hydroxymyristoyl)-N-acetylglucosamine + ACP | cytosol | 2.3.1.129 | - | -
UDP-3-O-[(3R)-3-hydroxymyristoyl]-N-acetylglucosamine amidohydrolase | H2O + UDP-3-O-(beta-hydroxymyristoyl)-N-acetylglucosamine => Acetate + UDP-3-O-(beta-hydroxymyristoyl)-D-glucosamine | cytosol | 3.5.1.108 | - | -
(3R)-3-hydroxymyristoyl-[acyl-carrier protein]:UDP-3-O-[(3R)-3-hydroxymyristoyl]-alpha-D-glucosamine N-acetyltransferase | UDP-3-O-(beta-hydroxymyristoyl)-D-glucosamine + HMA => UDP-2,3-bis(3-hydroxytetradecanoyl)glucosamine + ACP | cytosol | 2.3.1.191 | - | -
UDP-2,3-bis(3-hydroxytetradecanoyl)glucosamine:2,3-bis-(3-hydroxytetradecanoyl)-alpha-D-glucosaminyl-1-phosphate 2,3-bis(3-hydroxytetradecanoyl)-glucosaminyltransferase | UDP-2,3-bis(3-hydroxytetradecanoyl)glucosamine + Lipid X => UDP + Lipid A disaccharide | cytosol | 2.4.1.182 | - | -
ATP:2,3,2',3'-tetrakis(3-hydroxytetradecanoyl)-D-glucosaminyl-beta-D-1,6-glucosaminyl-alpha-phosphate 4-O'-phosphotransferase | ATP + Lipid A disaccharide => ADP + H+ + Lipid IV(A) | cytosol | 2.7.1.130 | - | -
UDP-2,3-bis[(3R)-3-hydroxymyristoyl]-alpha-D-glucosamine 2,3-bis[(3R)-3-hydroxymyristoyl]-beta-D-glucosaminyl 1-phosphate phosphohydrolase | H2O + UDP-2,3-bis(3-hydroxytetradecanoyl)glucosamine => 2 H+ + UMP + Lipid X | cytosol | 3.6.1.54 | - | -